One subsystem of AGORA2 Escherichia coli MP021017 4, a genome-scale metabolic model of Escherichia coli MP021017 4, version 2.01: 1151 reactions (part 6 of 6).

971. beta-glucuronidase reaction product export SCH 57871, periplasmatic
   SCH 57871 [cytosol] -> SCH 57871 [periplasm]

972. SCH 57871 diffusion extracellular to periplasm
   SCH 57871 [extracellular space] <-> SCH 57871 [periplasm]

973. selenite diffusion extracellular to periplasm
   selenite [extracellular space] <-> selenite [periplasm]

974. selenate diffusion extracellular to periplasm
   selenate [extracellular space] <-> selenate [periplasm]

975. D-serine diffusion extracellular to periplasm
   D-serine [extracellular space] <-> D-serine [periplasm]

976. d_Serine transport via proton symport, periplasmatic
   proton [periplasm] + D-serine [periplasm] <-> proton [cytosol] + D-serine [cytosol]

977. L-serine diffusion extracellular to periplasm
   L-serine [extracellular space] <-> L-serine [periplasm]

978. Major Facilitator (Mfs) Tcdb:2.A.18.8.1, periplasmatic
   proton [periplasm] + L-serine [periplasm] -> proton [cytosol] + L-serine [cytosol]

979. Major Facilitator (Mfs) Tcdb:2.A.1.44.1, periplasmatic
   L-serine [periplasm] <-> L-serine [cytosol]

980. Nw 1689 Acyl Glucuronide diffusion extracellular to periplasm
   Nw 1689 Acyl Glucuronide [extracellular space] <-> Nw 1689 Acyl Glucuronide [periplasm]

981. Glucuronate transport in via proton symport Nw 1689 Acyl Glucuronide, periplasmatic
   proton [periplasm] + Nw 1689 Acyl Glucuronide [periplasm] -> proton [cytosol] + Nw 1689 Acyl Glucuronide [cytosol]

982. beta-glucuronidase reaction product export Nw 1689 (N-Dealkylated Safinamide), periplasmatic
   Nw 1689 (N-Dealkylated Safinamide) [cytosol] -> Nw 1689 (N-Dealkylated Safinamide) [periplasm]

983. Nw 1689 (N-Dealkylated Safinamide) diffusion extracellular to periplasm
   Nw 1689 (N-Dealkylated Safinamide) [extracellular space] <-> Nw 1689 (N-Dealkylated Safinamide) [periplasm]

984. Sulfathiazole Glucuronide diffusion extracellular to periplasm
   Sulfathiazole Glucuronide [extracellular space] <-> Sulfathiazole Glucuronide [periplasm]

985. Glucuronate transport in via proton symport Sulfathiazole Glucuronide, periplasmatic
   proton [periplasm] + Sulfathiazole Glucuronide [periplasm] -> proton [cytosol] + Sulfathiazole Glucuronide [cytosol]

986. beta-glucuronidase reaction product export Sulfathiazole, periplasmatic
   Sulfathiazole [cytosol] -> Sulfathiazole [periplasm]

987. Sulfathiazole diffusion extracellular to periplasm
   Sulfathiazole [extracellular space] <-> Sulfathiazole [periplasm]

988. Siroheme diffusion extracellular to periplasm
   Siroheme [extracellular space] <-> Siroheme [periplasm]

989. Siroheme transport via ABC system, periplasmatic
   ATP [cytosol] + Water [cytosol] + Siroheme [periplasm] -> ADP [cytosol] + proton [cytosol] + hydrogenphosphate [cytosol] + Siroheme [cytosol]

990. simvastatin-acyl-glucuronide diffusion extracellular to periplasm
   simvastatin-acyl-glucuronide [extracellular space] <-> simvastatin-acyl-glucuronide [periplasm]

991. Glucuronate transport in via proton symport simvastatin-acyl-glucuronide, periplasmatic
   proton [periplasm] + simvastatin-acyl-glucuronide [periplasm] -> proton [cytosol] + simvastatin-acyl-glucuronide [cytosol]

992. 2-Sulfamoylacetylphenol Glucuronide diffusion extracellular to periplasm
   2-Sulfamoylacetylphenol Glucuronide [extracellular space] <-> 2-Sulfamoylacetylphenol Glucuronide [periplasm]

993. Glucuronate transport in via proton symport 2-Sulfamoylacetylphenol Glucuronide, periplasmatic
   proton [periplasm] + 2-Sulfamoylacetylphenol Glucuronide [periplasm] -> proton [cytosol] + 2-Sulfamoylacetylphenol Glucuronide [cytosol]

994. beta-glucuronidase reaction product export 2-Sulfamoylacetylphenol, periplasmatic
   2-Sulfamoylacetylphenol [cytosol] -> 2-Sulfamoylacetylphenol [periplasm]

995. 2-Sulfamoylacetylphenol diffusion extracellular to periplasm
   2-Sulfamoylacetylphenol [extracellular space] <-> 2-Sulfamoylacetylphenol [periplasm]

996. beta-glucuronidase reaction product export simvastatin dihydroxy acid form, periplasmatic
   simvastatin dihydroxy acid form [cytosol] -> simvastatin dihydroxy acid form [periplasm]

997. simvastatin dihydroxy acid form diffusion extracellular to periplasm
   simvastatin dihydroxy acid form [extracellular space] <-> simvastatin dihydroxy acid form [periplasm]

998. SN38 glucuronide diffusion extracellular to periplasm
   SN38 glucuronide [extracellular space] <-> SN38 glucuronide [periplasm]

999. Glucuronate transport in via proton symport SN38 glucuronide, periplasmatic
   proton [periplasm] + SN38 glucuronide [periplasm] -> proton [cytosol] + SN38 glucuronide [cytosol]

1000. beta-glucuronidase reaction product export SN-38 (active metabolite of irinotecan), periplasmatic
   SN-38 [cytosol] -> SN-38 [periplasm]

1001. SN-38 diffusion extracellular to periplasm
   SN-38 [extracellular space] <-> SN-38 [periplasm]

1002. sulfate diffusion extracellular to periplasm
   sulfate [extracellular space] <-> sulfate [periplasm]

1003. sulfate transport in via proton symport, periplasmatic
   proton [periplasm] + sulfate [periplasm] <-> proton [cytosol] + sulfate [cytosol]

1004. sulfate transport via ABC system, periplasmatic, EC 3.6.3.25
   ATP [cytosol] + Water [cytosol] + sulfate [periplasm] -> ADP [cytosol] + proton [cytosol] + hydrogenphosphate [cytosol] + sulfate [cytosol]

1005. Spermidine diffusion extracellular to periplasm
   Spermidine [extracellular space] <-> Spermidine [periplasm]

1006. spermidine transport via ABC system, periplasmatic, EC 3.6.3.31
   ATP [cytosol] + Water [cytosol] + Spermidine [periplasm] -> ADP [cytosol] + proton [cytosol] + hydrogenphosphate [cytosol] + Spermidine [cytosol]

1007. Sulfinpyrazone Glucuronide diffusion extracellular to periplasm
   Sulfinpyrazone Glucuronide [extracellular space] <-> Sulfinpyrazone Glucuronide [periplasm]

1008. Glucuronate transport in via proton symport Sulfinpyrazone Glucuronide, periplasmatic
   proton [periplasm] + Sulfinpyrazone Glucuronide [periplasm] -> proton [cytosol] + Sulfinpyrazone Glucuronide [cytosol]

1009. Sulfinpyrazone Sulfone Glucuronide diffusion extracellular to periplasm
   Sulfinpyrazone Sulfone Glucuronide [extracellular space] <-> Sulfinpyrazone Sulfone Glucuronide [periplasm]

1010. Glucuronate transport in via proton symport Sulfinpyrazone Sulfone Glucuronide, periplasmatic
   proton [periplasm] + Sulfinpyrazone Sulfone Glucuronide [periplasm] -> proton [cytosol] + Sulfinpyrazone Sulfone Glucuronide [cytosol]

1011. beta-glucuronidase reaction product export Sulfinpyrazone Sulfone, periplasmatic
   Sulfinpyrazone Sulfone [cytosol] -> Sulfinpyrazone Sulfone [periplasm]

1012. Sulfinpyrazone Sulfone diffusion extracellular to periplasm
   Sulfinpyrazone Sulfone [extracellular space] <-> Sulfinpyrazone Sulfone [periplasm]

1013. beta-glucuronidase reaction product export Sulfinpyrazone, periplasmatic
   Sulfinpyrazone [cytosol] -> Sulfinpyrazone [periplasm]

1014. Sulfinpyrazone diffusion extracellular to periplasm
   Sulfinpyrazone [extracellular space] <-> Sulfinpyrazone [periplasm]

1015. Sitagliptin M3 (Ether Glucuronide Conjugate Of A Hydroxylated Derivative) diffusion extracellular to periplasm
   Sitagliptin M3 (Ether Glucuronide Conjugate Of A Hydroxylated Derivative) [extracellular space] <-> Sitagliptin M3 (Ether Glucuronide Conjugate Of A Hydroxylated Derivative) [periplasm]

1016. Glucuronate transport in via proton symport Sitagliptin M3 (Ether Glucuronide Conjugate Of A Hydroxylated Derivative), periplasm... <Preview truncated at 128 characters>
   proton [periplasm] + Sitagliptin M3 (Ether Glucuronide Conjugate Of A Hydroxylated Derivative) [periplasm] -> proton [cytosol] + Sitagliptin M3 (Ether Glucuronide Conjugate Of A Hydroxylated Derivative) [cytosol]

1017. Sitagliptin M4 (N-Carbomyl Glucuronide Conjugate) diffusion extracellular to periplasm
   Sitagliptin M4 (N-Carbomyl Glucuronide Conjugate) [extracellular space] <-> Sitagliptin M4 (N-Carbomyl Glucuronide Conjugate) [periplasm]

1018. Glucuronate transport in via proton symport Sitagliptin M4 (N-Carbomyl Glucuronide Conjugate), periplasmatic
   proton [periplasm] + Sitagliptin M4 (N-Carbomyl Glucuronide Conjugate) [periplasm] -> proton [cytosol] + Sitagliptin M4 (N-Carbomyl Glucuronide Conjugate) [cytosol]

1019. beta-glucuronidase reaction product export Sitagliptin, periplasmatic
   Sitagliptin [cytosol] -> Sitagliptin [periplasm]

1020. Sitagliptin diffusion extracellular to periplasm
   Sitagliptin [extracellular space] <-> Sitagliptin [periplasm]

1021. Stachyose diffusion extracellular to periplasm
   Stachyose [extracellular space] <-> Stachyose [periplasm]

1022. stachyose transport via ABC system (import), periplasmatic
   ATP [cytosol] + Water [cytosol] + Stachyose [periplasm] -> ADP [cytosol] + proton [cytosol] + hydrogenphosphate [cytosol] + Stachyose [cytosol]

1023. Sucrose diffusion extracellular to periplasm
   Sucrose [extracellular space] <-> Sucrose [periplasm]

1024. sucrose transport via PEP:Pyr PTS, periplasmatic
   Phosphoenolpyruvate [cytosol] + Sucrose [periplasm] -> Pyruvate [cytosol] + Sucrose 6-phosphate [cytosol]

1025. sulfoacetate diffusion extracellular to periplasm
   sulfoacetate [extracellular space] <-> sulfoacetate [periplasm]

1026. sulfoacetate transport via ABC system, periplasmatic
   ATP [cytosol] + Water [cytosol] + sulfoacetate [periplasm] -> ADP [cytosol] + proton [cytosol] + hydrogenphosphate [cytosol] + sulfoacetate [cytosol]

1027. S-4-Hydroxywarfarin Glucuronate diffusion extracellular to periplasm
   S-4-Hydroxywarfarin Glucuronate [extracellular space] <-> S-4-Hydroxywarfarin Glucuronate [periplasm]

1028. Glucuronate transport in via proton symport S-4-Hydroxywarfarin Glucuronate, periplasmatic
   S-4-Hydroxywarfarin Glucuronate [periplasm] + proton [periplasm] -> S-4-Hydroxywarfarin Glucuronate [cytosol] + proton [cytosol]

1029. beta-glucuronidase reaction product export S-4-Hydroxywarfarin, periplasmatic
   S-4-Hydroxywarfarin [cytosol] -> S-4-Hydroxywarfarin [periplasm]

1030. S-4-Hydroxywarfarin diffusion extracellular to periplasm
   S-4-Hydroxywarfarin [extracellular space] <-> S-4-Hydroxywarfarin [periplasm]

1031. S-6-Hydroxywarfarin Glucuronate diffusion extracellular to periplasm
   S-6-Hydroxywarfarin Glucuronate [extracellular space] <-> S-6-Hydroxywarfarin Glucuronate [periplasm]

1032. Glucuronate transport in via proton symport S-6-Hydroxywarfarin Glucuronate, periplasmatic
   S-6-Hydroxywarfarin Glucuronate [periplasm] + proton [periplasm] -> S-6-Hydroxywarfarin Glucuronate [cytosol] + proton [cytosol]

1033. beta-glucuronidase reaction product export S-6-Hydroxywarfarin, periplasmatic
   S-6-Hydroxywarfarin [cytosol] -> S-6-Hydroxywarfarin [periplasm]

1034. S-6-Hydroxywarfarin diffusion extracellular to periplasm
   S-6-Hydroxywarfarin [extracellular space] <-> S-6-Hydroxywarfarin [periplasm]

1035. D-Tagaturonate diffusion extracellular to periplasm
   D-Tagaturonate [extracellular space] <-> D-Tagaturonate [periplasm]

1036. D-Tagaturonate transport via ABC system, periplasmatic
   ATP [cytosol] + Water [cytosol] + D-Tagaturonate [periplasm] -> ADP [cytosol] + proton [cytosol] + hydrogenphosphate [cytosol] + D-Tagaturonate [cytosol]

1037. N-(2-Methyl-3-Chlorophenyl)-Anthranilic Acid diffusion extracellular to periplasm
   N-(2-Methyl-3-Chlorophenyl)-Anthranilic Acid [extracellular space] <-> N-(2-Methyl-3-Chlorophenyl)-Anthranilic Acid [periplasm]

1038. Glucuronate transport in via proton symport N-(2-Methyl-3-Chlorophenyl)-Anthranilic Acid, periplasmatic
   proton [periplasm] + N-(2-Methyl-3-Chlorophenyl)-Anthranilic Acid [periplasm] -> proton [cytosol] + N-(2-Methyl-3-Chlorophenyl)-Anthranilic Acid [cytosol]

1039. Taurine diffusion extracellular to periplasm
   Taurine [extracellular space] <-> Taurine [periplasm]

1040. taurine transport via ABC system, periplasmatic, EC 3.6.3.36
   ATP [cytosol] + Water [cytosol] + Taurine [periplasm] -> ADP [cytosol] + proton [cytosol] + hydrogenphosphate [cytosol] + Taurine [cytosol]

1041. Taurocholate diffusion extracellular to periplasm
   taurocholate [extracellular space] <-> taurocholate [periplasm]

1042. taurochenodeoxycholate diffusion extracellular to periplasm
   taurochenodeoxycholate [extracellular space] <-> taurochenodeoxycholate [periplasm]

1043. Taurodeoxycholic acid diffusion extracellular to periplasm
   Taurodeoxycholic acid [extracellular space] <-> Taurodeoxycholic acid [periplasm]

1044. Troglitazone Glucuronide diffusion extracellular to periplasm
   Troglitazone Glucuronide [extracellular space] <-> Troglitazone Glucuronide [periplasm]

1045. Glucuronate transport in via proton symport Troglitazone Glucuronide, periplasmatic
   proton [periplasm] + Troglitazone Glucuronide [periplasm] -> proton [cytosol] + Troglitazone Glucuronide [cytosol]

1046. beta-glucuronidase reaction product export Troglitazone, periplasmatic
   Troglitazone [cytosol] -> Troglitazone [periplasm]

1047. Troglitazone diffusion extracellular to periplasm
   Troglitazone [extracellular space] <-> Troglitazone [periplasm]

1048. Tetrahydrofolate secretion, periplasmatic
   5,6,7,8-Tetrahydrofolate [cytosol] -> 5,6,7,8-Tetrahydrofolate [periplasm]

1049. 5,6,7,8-Tetrahydrofolate diffusion extracellular to periplasm
   5,6,7,8-Tetrahydrofolate [extracellular space] <-> 5,6,7,8-Tetrahydrofolate [periplasm]

1050. Thiamin diffusion extracellular to periplasm
   Thiamin [extracellular space] <-> Thiamin [periplasm]

1051. thiamine transport via ABC system, periplasmatic
   ATP [cytosol] + Water [cytosol] + Thiamin [periplasm] -> ADP [cytosol] + proton [cytosol] + hydrogenphosphate [cytosol] + Thiamin [cytosol]

1052. Thiamine export via diffusion, periplasmatic
   Thiamin [cytosol] -> Thiamin [periplasm]

1053. L-threonine diffusion extracellular to periplasm
   L-threonine [extracellular space] <-> L-threonine [periplasm]

1054. L-threonine reversible transport via proton symport, periplasmatic
   proton [periplasm] + L-threonine [periplasm] <-> proton [cytosol] + L-threonine [cytosol]

1055. beta-glucuronidase reaction product export thiomethyl-sulphoxide-conjugate-acetaminophen, periplasmatic
   thiomethyl-sulphoxide-conjugate-acetaminophen [cytosol] -> thiomethyl-sulphoxide-conjugate-acetaminophen [periplasm]

1056. thiomethyl-sulphoxide-conjugate-acetaminophen diffusion extracellular to periplasm
   thiomethyl-sulphoxide-conjugate-acetaminophen [extracellular space] <-> thiomethyl-sulphoxide-conjugate-acetaminophen [periplasm]

1057. Thymidine diffusion extracellular to periplasm
   Thymidine [extracellular space] <-> Thymidine [periplasm]

1058. Thymidine Transport in via Proton Symport Reversible, periplasmatic
   proton [periplasm] + Thymidine [periplasm] <-> proton [cytosol] + Thymidine [cytosol]

1059. Thymidine Transport in via Sodium Symport, periplasmatic
   Sodium [periplasm] + Thymidine [periplasm] -> Sodium [cytosol] + Thymidine [cytosol]

1060. beta-glucuronidase reaction product export Tolfenamic Acid 1A, periplasmatic
   Tolfenamic Acid 1A [cytosol] -> Tolfenamic Acid 1A [periplasm]

1061. Tolfenamic Acid 1A diffusion extracellular to periplasm
   Tolfenamic Acid 1A [extracellular space] <-> Tolfenamic Acid 1A [periplasm]

1062. beta-glucuronidase reaction product export Tolfenamic Acid 1B, periplasmatic
   Tolfenamic Acid 1B [cytosol] -> Tolfenamic Acid 1B [periplasm]

1063. Tolfenamic Acid 1B diffusion extracellular to periplasm
   Tolfenamic Acid 1B [extracellular space] <-> Tolfenamic Acid 1B [periplasm]

1064. beta-glucuronidase reaction product export Tolfenamic Acid 1X, periplasmatic
   Tolfenamic Acid 1X [cytosol] -> Tolfenamic Acid 1X [periplasm]

1065. Tolfenamic Acid 1X diffusion extracellular to periplasm
   Tolfenamic Acid 1X [extracellular space] <-> Tolfenamic Acid 1X [periplasm]

1066. beta-glucuronidase reaction product export Tolfenamic Acid 2A, periplasmatic
   Tolfenamic Acid 2A [cytosol] -> Tolfenamic Acid 2A [periplasm]

1067. Tolfenamic Acid 2A diffusion extracellular to periplasm
   Tolfenamic Acid 2A [extracellular space] <-> Tolfenamic Acid 2A [periplasm]

1068. beta-glucuronidase reaction product export Tolfenamic Acid 2, periplasmatic
   Tolfenamic Acid 2 [cytosol] -> Tolfenamic Acid 2 [periplasm]

1069. Tolfenamic Acid 2 diffusion extracellular to periplasm
   Tolfenamic Acid 2 [extracellular space] <-> Tolfenamic Acid 2 [periplasm]

1070. beta-glucuronidase reaction product export Tolfenamic Acid 3, periplasmatic
   Tolfenamic Acid 3 [cytosol] -> Tolfenamic Acid 3 [periplasm]

1071. Tolfenamic Acid 3 diffusion extracellular to periplasm
   Tolfenamic Acid 3 [extracellular space] <-> Tolfenamic Acid 3 [periplasm]

1072. beta-glucuronidase reaction product export Tolfenamic Acid 4, periplasmatic
   Tolfenamic Acid 4 [cytosol] -> Tolfenamic Acid 4 [periplasm]

1073. Tolfenamic Acid 4 diffusion extracellular to periplasm
   Tolfenamic Acid 4 [extracellular space] <-> Tolfenamic Acid 4 [periplasm]

1074. N-(2-Hydroxymethyl-3-Chlorophenyl)-Anthranilic Acid  diffusion extracellular to periplasm
   N-(2-Hydroxymethyl-3-Chlorophenyl)-Anthranilic Acid [extracellular space] <-> N-(2-Hydroxymethyl-3-Chlorophenyl)-Anthranilic Acid [periplasm]

1075. Glucuronate transport in via proton symport N-(2-Hydroxymethyl-3-Chlorophenyl)-Anthranilic Acid, periplasmatic
   proton [periplasm] + N-(2-Hydroxymethyl-3-Chlorophenyl)-Anthranilic Acid [periplasm] -> proton [cytosol] + N-(2-Hydroxymethyl-3-Chlorophenyl)-Anthranilic Acid [cytosol]

1076. N-(2-Hydroxymethyl-3-Chloro-4-Hydroxyphenyl)-Anthranilic Acid  diffusion extracellular to periplasm
   N-(2-Hydroxymethyl-3-Chloro-4-Hydroxyphenyl)-Anthranilic Acid [extracellular space] <-> N-(2-Hydroxymethyl-3-Chloro-4-Hydroxyphenyl)-Anthranilic Acid [periplasm]

1077. Glucuronate transport in via proton symport N-(2-Hydroxymethyl-3-Chloro-4-Hydroxyphenyl)-Anthranilic Acid, periplasmatic
   proton [periplasm] + N-(2-Hydroxymethyl-3-Chloro-4-Hydroxyphenyl)-Anthranilic Acid [periplasm] -> proton [cytosol] + N-(2-Hydroxymethyl-3-Chloro-4-Hydroxyphenyl)-Anthranilic Acid [cytosol]

1078. N-(2-Formyl-3-Chlorophenyl) Anthranilic Acid  diffusion extracellular to periplasm
   N-(2-Formyl-3-Chlorophenyl) Anthranilic Acid [extracellular space] <-> N-(2-Formyl-3-Chlorophenyl) Anthranilic Acid [periplasm]

1079. Glucuronate transport in via proton symport N-(2-Formyl-3-Chlorophenyl) Anthranilic Acid, periplasmatic
   proton [periplasm] + N-(2-Formyl-3-Chlorophenyl) Anthranilic Acid [periplasm] -> proton [cytosol] + N-(2-Formyl-3-Chlorophenyl) Anthranilic Acid [cytosol]

1080. Tolfenamic Acid M4A diffusion extracellular to periplasm
   Tolfenamic Acid M4A [extracellular space] <-> Tolfenamic Acid M4A [periplasm]

1081. Glucuronate transport in via proton symport Tolfenamic Acid M4A, periplasmatic
   proton [periplasm] + Tolfenamic Acid M4A [periplasm] -> proton [cytosol] + Tolfenamic Acid M4A [cytosol]

1082. N-(2-Methyl-3- Chloro-4-Hydroxyphenyl)-Anthranilic Acid  diffusion extracellular to periplasm
   N-(2-Methyl-3- Chloro-4-Hydroxyphenyl)-Anthranilic Acid [extracellular space] <-> N-(2-Methyl-3- Chloro-4-Hydroxyphenyl)-Anthranilic Acid [periplasm]

1083. Glucuronate transport in via proton symport N-(2-Methyl-3- Chloro-4-Hydroxyphenyl)-Anthranilic Acid, periplasmatic
   proton [periplasm] + N-(2-Methyl-3- Chloro-4-Hydroxyphenyl)-Anthranilic Acid [periplasm] -> proton [cytosol] + N-(2-Methyl-3- Chloro-4-Hydroxyphenyl)-Anthranilic Acid [cytosol]

1084. Tolfenamic Acid M5A diffusion extracellular to periplasm
   Tolfenamic Acid M5A [extracellular space] <-> Tolfenamic Acid M5A [periplasm]

1085. Glucuronate transport in via proton symport Tolfenamic Acid M5A, periplasmatic
   proton [periplasm] + Tolfenamic Acid M5A [periplasm] -> proton [cytosol] + Tolfenamic Acid M5A [cytosol]

1086. Tolfenamic Acid M5B diffusion extracellular to periplasm
   Tolfenamic Acid M5B [extracellular space] <-> Tolfenamic Acid M5B [periplasm]

1087. Glucuronate transport in via proton symport Tolfenamic Acid M5B, periplasmatic
   proton [periplasm] + Tolfenamic Acid M5B [periplasm] -> proton [cytosol] + Tolfenamic Acid M5B [cytosol]

1088. N-(2-Methyl-3-Chloro-5-Hydroxyphenyl)-Anthranilic Acid  diffusion extracellular to periplasm
   N-(2-Methyl-3-Chloro-5-Hydroxyphenyl)-Anthranilic Acid [extracellular space] <-> N-(2-Methyl-3-Chloro-5-Hydroxyphenyl)-Anthranilic Acid [periplasm]

1089. Glucuronate transport in via proton symport N-(2-Methyl-3-Chloro-5-Hydroxyphenyl)-Anthranilic Acid, periplasmatic
   proton [periplasm] + N-(2-Methyl-3-Chloro-5-Hydroxyphenyl)-Anthranilic Acid [periplasm] -> proton [cytosol] + N-(2-Methyl-3-Chloro-5-Hydroxyphenyl)-Anthranilic Acid [cytosol]

1090. beta-glucuronidase reaction product export N-(2-Methyl-3-Chloro-5-Hydroxyphenyl)-Anthranilic Acid, periplasmatic
   N-(2-Methyl-3-Chloro-5-Hydroxyphenyl)-Anthranilic Acid [cytosol] -> N-(2-Methyl-3-Chloro-5-Hydroxyphenyl)-Anthranilic Acid [periplasm]

1091. N-(2-Carboxy-3-Chlorophenyl)-Anthranilic Acid  diffusion extracellular to periplasm
   N-(2-Carboxy-3-Chlorophenyl)-Anthranilic Acid [extracellular space] <-> N-(2-Carboxy-3-Chlorophenyl)-Anthranilic Acid [periplasm]

1092. Glucuronate transport in via proton symport N-(2-Carboxy-3-Chlorophenyl)-Anthranilic Acid, periplasmatic
   proton [periplasm] + N-(2-Carboxy-3-Chlorophenyl)-Anthranilic Acid [periplasm] -> proton [cytosol] + N-(2-Carboxy-3-Chlorophenyl)-Anthranilic Acid [cytosol]

1093. N-(2-Methyl-3-Chloro-4-Metoxyphenyl)-Anthranilic Acid  diffusion extracellular to periplasm
   N-(2-Methyl-3-Chloro-4-Metoxyphenyl)-Anthranilic Acid [extracellular space] <-> N-(2-Methyl-3-Chloro-4-Metoxyphenyl)-Anthranilic Acid [periplasm]

1094. Glucuronate transport in via proton symport N-(2-Methyl-3-Chloro-4-Metoxyphenyl)-Anthranilic Acid, periplasmatic
   proton [periplasm] + N-(2-Methyl-3-Chloro-4-Metoxyphenyl)-Anthranilic Acid [periplasm] -> proton [cytosol] + N-(2-Methyl-3-Chloro-4-Metoxyphenyl)-Anthranilic Acid [cytosol]

1095. beta-glucuronidase reaction product export Tolfenamic Acid, periplasmatic
   Tolfenamic Acid [cytosol] -> Tolfenamic Acid [periplasm]

1096. Tolfenamic Acid diffusion extracellular to periplasm
   Tolfenamic Acid [extracellular space] <-> Tolfenamic Acid [periplasm]

1097. Telmisartan Glucuronide diffusion extracellular to periplasm
   Telmisartan Glucuronide [extracellular space] <-> Telmisartan Glucuronide [periplasm]

1098. Glucuronate transport in via proton symport Telmisartan Glucuronide, periplasmatic
   proton [periplasm] + Telmisartan Glucuronide [periplasm] -> proton [cytosol] + Telmisartan Glucuronide [cytosol]

1099. beta-glucuronidase reaction product export Telmisartan, periplasmatic
   Telmisartan [cytosol] -> Telmisartan [periplasm]

1100. Telmisartan diffusion extracellular to periplasm
   Telmisartan [extracellular space] <-> Telmisartan [periplasm]

1101. beta-glucuronidase reaction product export thiomethyl-conjugate-acetaminophen, periplasmatic
   thiomethyl-conjugate-acetaminophen [cytosol] -> thiomethyl-conjugate-acetaminophen [periplasm]

1102. thiomethyl-conjugate-acetaminophen diffusion extracellular to periplasm
   thiomethyl-conjugate-acetaminophen [extracellular space] <-> thiomethyl-conjugate-acetaminophen [periplasm]

1103. Trimethylamine N-oxide diffusion extracellular to periplasm
   Trimethylamine N-oxide [extracellular space] <-> Trimethylamine N-oxide [periplasm]

1104. trimethylamine diffusion extracellular to periplasm
   trimethylamine [extracellular space] <-> trimethylamine [periplasm]

1105. Tolcapone N-Acetyl Amino Glucuronide diffusion extracellular to periplasm
   Tolcapone N-Acetyl Amino Glucuronide [extracellular space] <-> Tolcapone N-Acetyl Amino Glucuronide [periplasm]

1106. Glucuronate transport in via proton symport Tolcapone N-Acetyl Amino Glucuronide, periplasmatic
   proton [periplasm] + Tolcapone N-Acetyl Amino Glucuronide [periplasm] -> proton [cytosol] + Tolcapone N-Acetyl Amino Glucuronide [cytosol]

1107. beta-glucuronidase reaction product export Tolcapone N-Acetyl Amino Metabolite, periplasmatic
   Tolcapone N-Acetyl Amino Metabolite [cytosol] -> Tolcapone N-Acetyl Amino Metabolite [periplasm]

1108. Tolcapone N-Acetyl Amino Metabolite diffusion extracellular to periplasm
   Tolcapone N-Acetyl Amino Metabolite [extracellular space] <-> Tolcapone N-Acetyl Amino Metabolite [periplasm]

1109. Tolcapone Amine Glucuronide diffusion extracellular to periplasm
   Tolcapone Amine Glucuronide [extracellular space] <-> Tolcapone Amine Glucuronide [periplasm]

1110. Glucuronate transport in via proton symport Tolcapone Amine Glucuronide, periplasmatic
   proton [periplasm] + Tolcapone Amine Glucuronide [periplasm] -> proton [cytosol] + Tolcapone Amine Glucuronide [cytosol]

1111. beta-glucuronidase reaction product export Tolcapone Amine Derivative, periplasmatic
   Tolcapone Amine Derivative [cytosol] -> Tolcapone Amine Derivative [periplasm]

1112. Tolcapone Amine Derivative diffusion extracellular to periplasm
   Tolcapone Amine Derivative [extracellular space] <-> Tolcapone Amine Derivative [periplasm]

1113. Tolcapone 3-Beta-D-Glucuronide diffusion extracellular to periplasm
   Tolcapone 3-Beta-D-Glucuronide [extracellular space] <-> Tolcapone 3-Beta-D-Glucuronide [periplasm]

1114. Glucuronate transport in via proton symport Tolcapone 3-Beta-D-Glucuronide, periplasmatic
   proton [periplasm] + Tolcapone 3-Beta-D-Glucuronide [periplasm] -> proton [cytosol] + Tolcapone 3-Beta-D-Glucuronide [cytosol]

1115. beta-glucuronidase reaction product export Tolcapone?Ñ?è, periplasmatic
   Tolcapone [cytosol] -> Tolcapone [periplasm]

1116. Tolcapone?Ñ?è diffusion extracellular to periplasm
   Tolcapone [extracellular space] <-> Tolcapone [periplasm]

1117. beta-glucuronidase reaction product export Tempol Hydroxylamine, periplasmatic
   Tempol Hydroxylamine [cytosol] -> Tempol Hydroxylamine [periplasm]

1118. Tempol Hydroxylamine diffusion extracellular to periplasm
   Tempol Hydroxylamine [extracellular space] <-> Tempol Hydroxylamine [periplasm]

1119. Tempol 1-O-Glucuronide And 4-O-Glucoside diffusion extracellular to periplasm
   Tempol 1-O-Glucuronide And 4-O-Glucoside [extracellular space] <-> Tempol 1-O-Glucuronide And 4-O-Glucoside [periplasm]

1120. Glucuronate transport in via proton symport Tempol 1-O-Glucuronide And 4-O-Glucoside, periplasmatic
   proton [periplasm] + Tempol 1-O-Glucuronide And 4-O-Glucoside [periplasm] -> proton [cytosol] + Tempol 1-O-Glucuronide And 4-O-Glucoside [cytosol]

1121. Tempol 4-O-Glucuronide diffusion extracellular to periplasm
   Tempol 4-O-Glucuronide [extracellular space] <-> Tempol 4-O-Glucuronide [periplasm]

1122. Glucuronate transport in via proton symport Tempol 4-O-Glucuronide, periplasmatic
   proton [periplasm] + Tempol 4-O-Glucuronide [periplasm] -> proton [cytosol] + Tempol 4-O-Glucuronide [cytosol]

1123. beta-glucuronidase reaction product export Tempol 4-O-Glucoside, periplasmatic
   Tempol 4-O-Glucoside [cytosol] -> Tempol 4-O-Glucoside [periplasm]

1124. Tempol 4-O-Glucoside diffusion extracellular to periplasm
   Tempol 4-O-Glucoside [extracellular space] <-> Tempol 4-O-Glucoside [periplasm]

1125. Trehalose diffusion extracellular to periplasm
   Trehalose [extracellular space] <-> Trehalose [periplasm]

1126. trehalose transport via PEP:Pyr PTS, periplasmatic, EC 2.7.1.69
   Phosphoenolpyruvate [cytosol] + Trehalose [periplasm] -> Pyruvate [cytosol] + alpha,alpha-Trehalose 6-phosphate [cytosol]

1127. L-tryptophan diffusion extracellular to periplasm
   L-tryptophan [extracellular space] <-> L-tryptophan [periplasm]

1128. L-tryptophan reversible transport via proton symport, periplasmatic
   proton [periplasm] + L-tryptophan [periplasm] <-> proton [cytosol] + L-tryptophan [cytosol]

1129. thiomethyl-sulphoxide-acetaminophen-glucuronide diffusion extracellular to periplasm
   thiomethyl-sulphoxide-acetaminophen-glucuronide [extracellular space] <-> thiomethyl-sulphoxide-acetaminophen-glucuronide [periplasm]

1130. Glucuronate transport in via proton symport thiomethyl-sulphoxide-acetaminophen-glucuronide, periplasmatic
   proton [periplasm] + thiomethyl-sulphoxide-acetaminophen-glucuronide [periplasm] -> proton [cytosol] + thiomethyl-sulphoxide-acetaminophen-glucuronide [cytosol]

1131. thiosulfate(2-) diffusion extracellular to periplasm
   thiosulfate(2-) [extracellular space] <-> thiosulfate(2-) [periplasm]

1132. thiosulfate transport via ABC system, periplasmatic, EC 3.6.3.25
   ATP [cytosol] + Water [cytosol] + thiosulfate(2-) [periplasm] -> ADP [cytosol] + proton [cytosol] + hydrogenphosphate [cytosol] + thiosulfate(2-) [cytosol]

1133. tetradecanoate (n-C14:0) diffusion extracellular to periplasm
   tetradecanoate (n-C14:0) [extracellular space] <-> tetradecanoate (n-C14:0) [periplasm]

1134. Tetradecanoate transport via proton symport, periplasmatic
   proton [periplasm] + tetradecanoate (n-C14:0) [periplasm] -> proton [cytosol] + tetradecanoate (n-C14:0) [cytosol]

1135. L-tyrosine diffusion extracellular to periplasm
   L-tyrosine [extracellular space] <-> L-tyrosine [periplasm]

1136. L-tyrosine reversible transport via proton symport, periplasmatic
   proton [periplasm] + L-tyrosine [periplasm] <-> proton [cytosol] + L-tyrosine [cytosol]

1137. uracil diffusion extracellular to periplasm
   uracil [extracellular space] <-> uracil [periplasm]

1138. uracil transport in via proton symport, periplasmatic
   proton [periplasm] + uracil [periplasm] -> proton [cytosol] + uracil [cytosol]

1139. Uridine diffusion extracellular to periplasm
   Uridine [extracellular space] <-> Uridine [periplasm]

1140. Uridine Transport in via Proton Symport Reversible, periplasmatic
   proton [periplasm] + Uridine [periplasm] <-> proton [cytosol] + Uridine [cytosol]

1141. Uridine Transport in via Sodium Symport, periplasmatic
   Sodium [periplasm] + Uridine [periplasm] -> Sodium [cytosol] + Uridine [cytosol]

1142. L-valine diffusion extracellular to periplasm
   L-valine [extracellular space] <-> L-valine [periplasm]

1143. L-valine transport via ABC system, periplasmatic
   ATP [cytosol] + Water [cytosol] + L-valine [periplasm] -> ADP [cytosol] + proton [cytosol] + hydrogenphosphate [cytosol] + L-valine [cytosol]

1144. L-valine reversible transport via proton symport, periplasmatic
   proton [periplasm] + L-valine [periplasm] <-> proton [cytosol] + L-valine [cytosol]

1145. Xanthine diffusion extracellular to periplasm
   Xanthine [extracellular space] <-> Xanthine [periplasm]

1146. xanthine transport in via proton symport, periplasmatic
   proton [periplasm] + Xanthine [periplasm] -> proton [cytosol] + Xanthine [cytosol]

1147. aldehydo-D-xylose diffusion extracellular to periplasm
   aldehydo-D-xylose [extracellular space] <-> aldehydo-D-xylose [periplasm]

1148. D-xylose transport via ABC system, periplasmatic
   ATP [cytosol] + Water [cytosol] + aldehydo-D-xylose [periplasm] -> ADP [cytosol] + proton [cytosol] + hydrogenphosphate [cytosol] + aldehydo-D-xylose [cytosol]

1149. D-Xylose Reversible Transport, periplasmatic
   aldehydo-D-xylose [periplasm] <-> aldehydo-D-xylose [cytosol]

1150. Zinc diffusion extracellular to periplasm
   Zinc [extracellular space] <-> Zinc [periplasm]

1151. zinc transport via ABC system, periplasmatic, EC 3.6.3.5
   ATP [cytosol] + Water [cytosol] + Zinc [periplasm] -> ADP [cytosol] + proton [cytosol] + hydrogenphosphate [cytosol] + Zinc [cytosol]

Subsystem: Transport, periplasmatic